One subsystem of Path2Models BMID000000141416, a genome-scale metabolic model of Enterococcus faecalis (strain ATCC 700802 / V583): 8 reactions and 10 genes.
The model assigns no subsystems; reactions are grouped by the KEGG pathway of their KEGG reaction, so a group may be only a fragment of its pathway. Arrows are two-way because the pipeline did not curate directions.

1. 4-(2-carboxyphenyl)-4-oxobutanoyl-CoA dehydratase (cyclizing), EC 4.1.3.36
   H2O + 1,4-dihydroxy-2-naphthoyl-CoA(4-) ⇌ H(+) + 4-(2'-carboxyphenyl)-4-oxobutyryl-CoA  (intracellular)
   Genes: EF0445 or MetaCyc_GHI1_448_MONOMER
   KEGG R07263

2. O-Succinylbenzoate:CoA ligase (AMP-forming), EC 6.2.1.26
   diphosphate(3-) + AMP + 4-(2'-carboxyphenyl)-4-oxobutyryl-CoA ⇌ CoA + 2-succinatobenzoate + ATP  (intracellular)
   Genes: EF0446 or MetaCyc_GHI1_449_MONOMER
   KEGG R04030

3. (1R,6R)-6-hydroxy-2-succinylcyclohexa-2,4-diene-1-carboxylate hydrolyase (2-succinylbenzoate-forming), EC 4.2.1.113
   2-succinatobenzoate + H2O ⇌ (1R,6R)-2-(3-carboxylatopropanoyl)-6-hydroxycyclohexa-2,4-diene-1-carboxylate  (intracellular)
   Genes: EF0450 or MetaCyc_GHI1_451_MONOMER
   KEGG R04031

4. 2-succinyl-6-hydroxy-2,4-cyclohexadiene-1-carboxylate synthase, EC 4.2.99.20
   (1R,6R)-2-(3-carboxylatopropanoyl)-6-hydroxycyclohexa-2,4-diene-1-carboxylate + pyruvate ⇌ 2-succinyl-5-enolpyruvyl-6-hydroxy-3-cyclohexene-1-carboxylate  (intracellular)
   Genes: EF0449 or MetaCyc_GHI1_451_MONOMER
   KEGG R08166

5. 2-succinyl-5-enolpyruvyl-6-hydroxy-3-cyclohexene-1-carboxylate synthase, EC 2.2.1.9
   H(+) + 2-oxoglutarate + isochorismate(2-) ⇌ CO(2) + 2-succinyl-5-enolpyruvyl-6-hydroxy-3-cyclohexene-1-carboxylate  (intracellular)
   Genes: EF0448 or MetaCyc_GHI1_451_MONOMER
   KEGG R08165

6. chorismate hydroxymutase, EC 5.4.4.2, 5.4.99.6
   chorismate(2-) ⇌ isochorismate(2-)  (intracellular)
   Genes: EF0447 or MetaCyc_GHI1_450_MONOMER
   KEGG R01717

7. L-tyrosine:2-oxoglutarate aminotransferase, EC 2.6.1.1, 2.6.1.5, 2.6.1.57, 2.6.1.9
   2-oxoglutarate + L-tyrosine zwitterion ⇌ 3-(4-hydroxyphenyl)pyruvate + L-glutamate  (intracellular)
   KEGG R00734

8. 1,4-dihydroxy-2-naphthoyl-CoA hydrolase, EC 3.1.2.28
   H2O + 1,4-dihydroxy-2-naphthoyl-CoA(4-) ⇌ H(+) + CoA + 1,4-dihydroxy-2-naphthoate  (intracellular)
   KEGG R07262

Genes: EF0449, MetaCyc_GHI1_451_MONOMER, EF0445, MetaCyc_GHI1_448_MONOMER, EF0446, MetaCyc_GHI1_449_MONOMER, EF0450, EF0448, EF0447, MetaCyc_GHI1_450_MONOMER

Subsystem: Ubiquinone and other terpenoid-quinone biosynthesis